1241616.6 (emmamglass/PATHGENN): Pyrimidine metabolism
Organism: Staphylococcus aureus subsp. aureus DSM 20231
70 reactions and 54 genes.
The model file names no subsystems; reactions are grouped by the subsystem or pathway that their identifiers have in BiGG, VMH, KEGG or MetaCyc, so a group may be only a fragment of its pathway.
Gene identifiers with a prefix, such as sau:SA1045, appear to be sequence matches in KEGG and can belong to other species.

1. CARBPSYN-RXN (rxn38060_c), EC 6.3.5.5
   H2CO3 + H2O + 2 ATP + L-Glutamine → Carbamoylphosphate + 2 ADP + Phosphate + L-Glutamate + 2 H+  (cytosol)
   Genes: sau:SA1045 or sas:SAS1137 or haxi:HAALTHF_04080n

2. ASPCARBTRANS-RXN (rxn35448_c), EC 2.1.3.2
   L-Aspartate + Carbamoylphosphate → N-Carbamoyl-L-aspartate + Phosphate + H+  (cytosol)
   Genes: sau:SA1043

3. Dihydroorotase (rxn35449_c), EC 3.5.2.3
   H+ + N-Carbamoyl-L-aspartate ⇌ H2O + S-Dihydroorotate  (cytosol)
   Genes: sah:SaurJH1_1285

4. (S)-Dihydroorotate:Nad+ Oxidoreductase (rxn01361_c), EC 1.3.1.14, 1.3.3.2
   S-Dihydroorotate + NAD ⇌ Orotate + NADH + H+  (cytosol)
   Genes: metz:METMT2_1214

5. OPRT (rxn38243_c), EC 2.4.2.10
   PPi + H+ + Orotidylic acid ⇌ PRPP + Orotate  (cytosol)
   Genes: sac:SACOL1217

6. UMP diphosphorylase (rxn29942_c), EC 2.4.2.9
   Uracil + PRPP → UMP + PPi + H+  (cytosol)
   Genes: sau:SA1041 or sau:SA1914

7. Ump Kinase (rxn32095_c), EC 2.7.4.14, 2.7.4.22, 2.7.4.4
   ATP + H+ + UMP ⇌ UDP + ADP  (cytosol)
   Genes: sau:SA1309 or sau:SA1101

8. ITP:uridine 5'-phosphotransferase (rxn00715_c), EC 2.7.1.48
   ITP + Uridine ⇌ IDP + H+ + UMP  (cytosol)
   Genes: sau:SA1439 or brr:C1N80_08300

9. ITP:cytidine 5'-phosphotransferase (rxn00707_c), EC 2.7.1.48
   ITP + Cytidine ⇌ CMP + H+ + IDP  (cytosol)
   Genes: sau:SA1439 or brr:C1N80_08300

10. dUTP:uridine 5'-phosphotransferase (rxn01679_c), EC 2.7.1.48
   Uridine + dUTP ⇌ dUDP + H+ + UMP  (cytosol)
   Genes: sau:SA1439 or brr:C1N80_08300

11. dGTP:uridine 5'-phosphotransferase (rxn01370_c), EC 2.7.1.48
   dGTP + Uridine ⇌ H+ + UMP + dGDP  (cytosol)
   Genes: sau:SA1439 or brr:C1N80_08300

12. GTP:uridine 5'-phosphotransferase (rxn38833_c), EC 2.7.1.48
   GTP + Uridine ⇌ GDP + H+ + UMP  (cytosol)
   Genes: sau:SA1439 or brr:C1N80_08300

13. UTP:uridine 5'-phosphotransferase (rxn00712_c), EC 2.7.1.48
   UTP + Uridine ⇌ UDP + H+ + UMP  (cytosol)
   Genes: sau:SA1439 or brr:C1N80_08300

14. dCTP:uridine 5'-phosphotransferase (rxn01674_c), EC 2.7.1.48
   Uridine + dCTP ⇌ H+ + UMP + dCDP  (cytosol)
   Genes: sau:SA1439 or brr:C1N80_08300

15. dTTP:uridine 5'-phosphotransferase (rxn01516_c), EC 2.7.1.48
   Uridine + TTP ⇌ H+ + UMP + dTDP  (cytosol)
   Genes: sau:SA1439 or brr:C1N80_08300

16. ATP:uridine 5'-phosphotransferase (rxn38831_c), EC 2.7.1.48
   ATP + Uridine ⇌ ADP + H+ + UMP  (cytosol)
   Genes: sau:SA1439 or brr:C1N80_08300

17. dATP:uridine 5'-phosphotransferase (rxn01129_c), EC 2.7.1.48
   dATP + Uridine ⇌ H+ + UMP + dADP  (cytosol)
   Genes: sau:SA1439 or brr:C1N80_08300

18. Rxnqt-4150 (rxn31059_c), EC 3.1.3.5
   H2O + UMP → Phosphate + Uridine  (cytosol)
   Genes: sdp:NCTC12225_02140 or smus:C7J88_06165 or chry:CEY12_02505

19. Cytidine Deaminase (rxn33463_c), EC 3.5.4.5
   H2O + H+ + Cytidine ⇌ NH3 + Uridine  (cytosol)
   Genes: sau:SA1397

20. Uridine:Phosphate Alpha-D-Ribosyltransferase (rxn01366_c), EC 2.4.2.2, 2.4.2.3
   Phosphate + Uridine ⇌ Uracil + Ribose 1-phosphate  (cytosol)
   Genes: sac:SACOL2128

21. deoxyuridine:orthophosphate 2-deoxy-D-ribosyltransferase (rxn01799_c), EC 2.4.2.1, 2.4.2.23, 2.4.2.3
   Phosphate + Deoxyuridine ⇌ Uracil + deoxyribose-1-phosphate  (cytosol)
   Genes: sau:SA0131 or sac:SACOL2128 or sau:SA1940

22. 5-ribosyluracil 5-phosphate synthetase (rxn30752_c), EC 3.2.-.-, 4.2.1.70
   Uracil + ribose-5-phosphate ⇌ H2O + Pseudouridine 5'-phosphate  (cytosol)
   Genes: sac:SACOL0309

23. ATP:pseudouridine 5'-phosphotransferase (rxn02375_c), EC 2.7.1.83
   Pseudouridine + ATP ⇌ Pseudouridine 5'-phosphate + ADP + H+  (cytosol)
   Genes: sam:MW0288

24. Thymidine:Phosphate Deoxy-Alpha-D-Ribosyltransferase (rxn01146_c), EC 2.4.2.2, 2.4.2.4
   Phosphate + Thymidine ⇌ Thymine + deoxyribose-1-phosphate  (cytosol)
   Genes: sac:SACOL2128

25. 5-Methylcytosine aminohydrolase (rxn01025_c), EC 3.5.4.1
   5-Methylcytosine + H2O + H+ ⇌ Thymine + NH3  (cytosol)
   Genes: sfa:Sfla_2548

26. Cytidine:orthophosphate alpha-D-ribosyltransferase (rxn01648_c), EC 2.4.2.2
   Cytosine + Ribose 1-phosphate → Phosphate + Cytidine  (cytosol)
   Genes: sac:SACOL2128

27. dCTP:cytidine 5'-phosphotransferase (rxn01705_c), EC 2.7.1.48
   dCTP + Cytidine ⇌ CMP + H+ + dCDP  (cytosol)
   Genes: sau:SA1439 or brr:C1N80_08300

28. Cytidylate Kinase (rxn28376_c), EC 2.7.4.14, 2.7.4.25
   dCMP + ATP + H+ ⇌ dCDP + ADP  (cytosol)
   Genes: sau:SA1309

29. Dcdp Phosphotransferase (rxn32308_c), EC 2.7.4.6
   ATP + dCDP ⇌ ADP + dCTP  (cytosol)
   Genes: sau:SA1301

30. 2'-Deoxycytidine diphosphate:oxidized-thioredoxin 2'-oxidoreductase (rxn30430_c), EC 1.17.4.1
   CDP + trdrd ⇌ H2O + dCDP + trdox  (cytosol)
   Genes: pzi:CWO85_01355 or sam:MW0693 or sau:SA0687

31. Thioredoxin Reductase (Nadph) (rxn32758_c), EC 1.6.4.5, 1.8.1.9
   NADPH + H+ + trdox ⇌ NADP + trdrd  (cytosol)
   Genes: oca:OCAR_5358 or tnr:Thena_0898 or fpf:DCC35_03125 or msal:DSM43276_02439 or sam:MW1368 or myn:MyAD_13165 or kyr:CVV65_01460 or sau:SA0719 or sphz:E3D81_00260 or elm:ELI_0642

32. 2'-Deoxyuridine 5'-diphosphate:oxidized-thioredoxin (rxn30431_c), EC 1.17.4.1
   UDP + trdrd ⇌ H2O + dUDP + trdox  (cytosol)
   Genes: pzi:CWO85_01355 or sam:MW0693 or sau:SA0687

33. dUTP:cytidine 5'-phosphotransferase (rxn01706_c), EC 2.7.1.48
   dUTP + Cytidine ⇌ CMP + H+ + dUDP  (cytosol)
   Genes: sau:SA1439 or brr:C1N80_08300

34. Dudp Phosphotransferase (rxn33340_c), EC 2.7.4.6
   ATP + dUDP ⇌ ADP + dUTP  (cytosol)
   Genes: sau:SA1301

35. Dutp Pyrophosphatase (rxn32257_c), EC 3.6.1.19, 3.6.1.23
   dUTP + H2O → dUMP + PPi + 2 H+  (cytosol)
   Genes: sac:SACOL0357 or sala:ESZ53_13140 or sam:MW1034

36. 5,10-Methylenetetrahydrofolate:dUMP C-methyltransferase (rxn32556_c), EC 2.1.1.45
   5-10-Methylenetetrahydrofolate + dUMP → dTMP + Dihydrofolate  (cytosol)
   Genes: sar:SAR1440

37. Thymidylate Kinase (rxn33672_c), EC 2.7.4.12, 2.7.4.13, 2.7.4.9
   ATP + H+ + dTMP ⇌ ADP + dTDP  (cytosol)
   Genes: sau:SA0440

38. dTTP:cytidine 5'-phosphotransferase (rxn01515_c), EC 2.7.1.48
   TTP + Cytidine ⇌ dTDP + CMP + H+  (cytosol)
   Genes: sau:SA1439 or brr:C1N80_08300

39. Dtdp Phosphotransferase (rxn32898_c), EC 2.7.4.6
   ATP + dTDP ⇌ ADP + TTP  (cytosol)
   Genes: sau:SA1301

40. ATP:thymidine 5'-phosphotransferase (rxn01143_c), EC 2.7.1.21
   Thymidine + ATP ⇌ dTMP + ADP + H+  (cytosol)
   Genes: sam:MW2043

41. 5'-nucleotidase (dTMP) (rxn29955_c), EC 3.1.3.35, 3.1.3.5
   H2O + dTMP → Phosphate + Thymidine  (cytosol)
   Genes: sdp:NCTC12225_02140 or smus:C7J88_06165 or chry:CEY12_02505 or mad:HP15_3866

42. ATP:dUMP phosphotransferase (rxn30447_c), EC 2.7.4.4, 2.7.4.9
   ATP + H+ + dUMP ⇌ ADP + dUDP  (cytosol)
   Genes: sau:SA0440

43. ATP:deoxyuridine 5'-phosphotransferase (rxn01518_c), EC 2.7.1.21
   Deoxyuridine + ATP ⇌ ADP + H+ + dUMP  (cytosol)
   Genes: sam:MW2043

44. Dcmp Aminohydrolase (rxn31917_c), EC 3.5.4.12
   H2O + H+ + dCMP ⇌ NH3 + dUMP  (cytosol)
   Genes: sau:SA1417

45. 5'-Nucleotidase (Dump) (rxn29956_c), EC 3.1.3.5
   H2O + dUMP → Phosphate + Deoxyuridine  (cytosol)
   Genes: sdp:NCTC12225_02140 or smus:C7J88_06165 or chry:CEY12_02505 or mad:HP15_3866

46. Deoxycytidine aminohydrolase (rxn01800_c), EC 3.5.4.14, 3.5.4.5
   H2O + H+ + Deoxycytidine ⇌ NH3 + Deoxyuridine  (cytosol)
   Genes: sau:SA1397

47. UTP:cytidine 5'-phosphotransferase (rxn00368_c), EC 2.7.1.48
   UTP + Cytidine ⇌ UDP + CMP + H+  (cytosol)
   Genes: sau:SA1439 or brr:C1N80_08300

48. dGTP:cytidine 5'-phosphotransferase (rxn01510_c), EC 2.7.1.48
   dGTP + Cytidine ⇌ CMP + H+ + dGDP  (cytosol)
   Genes: sau:SA1439 or brr:C1N80_08300

49. ATP:cytidine 5'-phosphotransferase (rxn00365_c), EC 2.7.1.-, 2.7.1.213, 2.7.1.48
   ATP + Cytidine ⇌ ADP + CMP + H+  (cytosol)
   Genes: sau:SA1439 or brr:C1N80_08300

50. GTP:cytidine 5'-phosphotransferase (rxn00369_c), EC 2.7.1.-, 2.7.1.48
   GTP + Cytidine ⇌ GDP + CMP + H+  (cytosol)
   Genes: sau:SA1439 or brr:C1N80_08300

51. dATP:cytidine 5'-phosphotransferase (rxn01128_c), EC 2.7.1.48
   dATP + Cytidine ⇌ CMP + H+ + dADP  (cytosol)
   Genes: sau:SA1439 or brr:C1N80_08300

52. Dihydroorotate Dehydrogenase (Ambiguous) (rxn38082_c), EC 1.3.3.1, 1.3.98.1
   O2 + S-Dihydroorotate → H2O2 + Orotate  (cytosol)
   Genes: sac:SACOL2606

53. Cytidylate Kinase (rxn27766_c), EC 2.7.4.14, 2.7.4.25
   CMP + ATP + H+ ⇌ CDP + ADP  (cytosol)
   Genes: sau:SA1309

54. ATP:CDP phosphotransferase (rxn32981_c), EC 2.7.4.6
   ATP + CDP ⇌ ADP + CTP  (cytosol)
   Genes: sau:SA1301

55. ATP:UDP phosphotransferase (rxn33550_c), EC 2.7.4.6
   ATP + UDP ⇌ ADP + UTP  (cytosol)
   Genes: sau:SA1301

56. CTP synthase (rxn33242_c), EC 6.3.4.2
   H2O + ATP + L-Glutamine + UTP → CTP + ADP + Phosphate + L-Glutamate + 2 H+  (cytosol)
   Genes: sao:SAOUHSC_02368 or hhm:BN341_18130

57. Utp:Ammonia Ligase (Adp-Forming) (rxn32058_c), EC 6.3.4.2
   ATP + NH3 + UTP → ADP + Phosphate + CTP + 2 H+  (cytosol)
   Genes: sao:SAOUHSC_02368 or hhm:BN341_18130

58. Atp:2'-Deoxy-5-Hydroxymethylcytidine-5'-Diphosphate Phosphotransferase (rxn00107_c), EC 2.7.4.6
   2'-Deoxy-5-hydroxymethylcytidine-5'-diphosphate + ATP ⇌ 2'-Deoxy-5-hydroxymethylcytidine-5'-triphosphate + ADP  (cytosol)
   Genes: sau:SA1301

59. 3-Hydroxypropionate:Nadp+ Oxidoreductase (rxn16149_c), EC 1.1.1.-, 1.1.1.298
   Hydracrylic acid + NADP ⇌ NADPH + H+ + 3-Oxopropanoate  (cytosol)
   Genes: lfa:LFA_0296

60. 2',3'-Cyclic UMP 3'-nucleotidohydrolase (rxn19341_c), EC 3.1.4.16
   2',3'-Cyclic UMP + H2O ⇌ 3'-UMP + H+  (cytosol)
   Genes: suf:SARLGA251_01190 or skl:C7J89_10895 or smus:C7J88_06165

61. 3'-nucleotidase (3'-UMP) (rxn17767_c), EC 3.1.3.6
   H2O + 3'-UMP → Phosphate + Uridine  (cytosol)
   Genes: suf:SARLGA251_01190 or skl:C7J89_10895 or smus:C7J88_06165

62. 2',3'-Cyclic CMP 3'-nucleotidohydrolase (rxn19340_c), EC 3.1.4.16
   2',3'-Cyclic CMP + H2O ⇌ 3'-CMP + H+  (cytosol)
   Genes: suf:SARLGA251_01190 or skl:C7J89_10895 or smus:C7J88_06165

63. 3'-nucleotidase (3'-cMP) (rxn17766_c), EC 3.1.3.6
   H2O + 3'-CMP → Phosphate + Cytidine  (cytosol)
   Genes: suf:SARLGA251_01190 or skl:C7J89_10895 or smus:C7J88_06165

64. Cytidine-5'-Monophosphate Phosphohydrolase (rxn32982_c), EC 3.1.3.5, 3.1.3.91
   H2O + CMP → Phosphate + Cytidine  (cytosol)
   Genes: sdp:NCTC12225_02140 or smus:C7J88_06165 or chry:CEY12_02505

65. (Z)-3-ureidoacrylate-peracid amidohydrolase (rxn16794_c), EC 3.5.1.-, 3.5.1.110
   (2Z)-3-(carbamoylamino)prop-2-eneperoxoic acid + H2O ⇌ (2Z)-3-aminoprop-2-eneperoxoic acid + H+ + Carbamate  (cytosol)
   Genes: rhz:RHPLAN_37880

66. Ureidoacrylate Amidohydrolase (rxn16826_c), EC 3.5.1.110
   (2Z)-3-(carbamoylamino)prop-2-enoate + H2O → (2Z)-3-aminoprop-2-enoate + H+ + Carbamate  (cytosol)
   Genes: rhz:RHPLAN_37880

67. Cytosine aminohydrolase (rxn00717_c), EC 3.5.4.1
   H2O + H+ + Cytosine → NH3 + Uracil  (cytosol)
   Genes: sfa:Sfla_2548

68. ODCase (rxn38244_c), EC 4.1.1.23
   Orotidylic acid + H+ → CO2 + UMP  (cytosol)
   Genes: sac:SACOL1216

69. ATP:deoxycitidine 5'-phosphotransferase (rxn01220_c), EC 2.7.1.145, 2.7.1.74
   Deoxycytidine + ATP ⇌ ADP + H+ + dCMP  (cytosol)
   Genes: sac:SACOL0603

70. 5'-Nucleotidase (Dcmp) (rxn29952_c), EC 3.1.3.-, 3.1.3.5
   H2O + dCMP → Phosphate + Deoxycytidine  (cytosol)
   Genes: sdp:NCTC12225_02140 or smus:C7J88_06165 or chry:CEY12_02505 or mad:HP15_3866

Genes: sau:SA1045, sas:SAS1137, haxi:HAALTHF_04080n, sau:SA1041, sau:SA1914, sau:SA1309, sau:SA1101, metz:METMT2_1214, sac:SACOL0357, sala:ESZ53_13140, sam:MW1034, sau:SA1439, brr:C1N80_08300, sao:SAOUHSC_02368, hhm:BN341_18130, oca:OCAR_5358, tnr:Thena_0898, fpf:DCC35_03125, msal:DSM43276_02439, sam:MW1368, myn:MyAD_13165, kyr:CVV65_01460, sau:SA0719, sphz:E3D81_00260, elm:ELI_0642, sac:SACOL0603, sau:SA1301, pzi:CWO85_01355, sam:MW0693, sau:SA0687, sar:SAR1440, sau:SA0440, sac:SACOL2606, lfa:LFA_0296, sam:MW2043, sau:SA1417, suf:SARLGA251_01190, skl:C7J89_10895, smus:C7J88_06165, sdp:NCTC12225_02140, chry:CEY12_02505, mad:HP15_3866, sau:SA1397, sau:SA1043, sau:SA0131, sac:SACOL2128, sau:SA1940, sah:SaurJH1_1285, rhz:RHPLAN_37880, sam:MW0288, sfa:Sfla_2548, sac:SACOL1216, sac:SACOL1217, sac:SACOL0309